One subsystem of KBase model GCF_001275345.1, a genome-scale metabolic model of Kocuria palustris: 12 reactions and 14 genes.
The model file names no subsystems; reactions are grouped by the subsystem or pathway that their identifiers have in BiGG, VMH, KEGG or MetaCyc, so a group may be only a fragment of its pathway.

1. ATP:D-ribose 5-phosphotransferase, EC 2.7.1.15
   ATP + D-Ribose <=> ADP + H+ + ribose-5-phosphate  (cytosol)
   Genes: KPaMU14_RS01415

2. D-ribose-5-phosphate aldose-ketose-isomerase, EC 5.3.1.6
   ribose-5-phosphate <=> D-Ribulose5-phosphate  (cytosol)
   Genes: KPaMU14_RS04965 and KPaMU14_RS00725

3. D-Ribulose-5-phosphate 3-epimerase, EC 5.1.3.1
   D-Ribulose5-phosphate <=> D-Xylulose5-phosphate  (cytosol)
   Genes: KPaMU14_RS06820

4. Sedoheptulose-7-phosphate:D-glyceraldehyde-3-phosphate glycolaldehyde transferase, EC 2.2.1.1
   Glyceraldehyde3-phosphate + Sedoheptulose7-phosphate <=> ribose-5-phosphate + D-Xylulose5-phosphate  (cytosol)
   Genes: KPaMU14_RS06145

5. ATP:D-ribose-5-phosphate diphosphotransferase, EC 2.7.6.1
   ATP + ribose-5-phosphate <=> AMP + H+ + PRPP  (cytosol)
   Genes: KPaMU14_RS09275

6. 2-deoxy-D-ribose-5-phosphate acetaldehyde-lyase (D-glyceraldehyde-3-phosphate-forming), EC 4.1.2.4
   deoxyribose-5-phosphate <=> Acetaldehyde + Glyceraldehyde3-phosphate  (cytosol)
   Genes: KPaMU14_RS09135

7. sedoheptulose-7-phosphate:D-glyceraldehyde-3-phosphate glyceronetransferase, EC 2.2.1.2
   Glyceraldehyde3-phosphate + Sedoheptulose7-phosphate <=> D-fructose-6-phosphate + D-Erythrose4-phosphate  (cytosol)
   Genes: KPaMU14_RS06140

8. Deoxyribokinase, EC 2.7.1.15
   ADP + H+ + deoxyribose-5-phosphate <=> ATP + Thyminose  (cytosol)
   Genes: KPaMU14_RS01415

9. ATP:D-Gluconate 6-phosphotransferase, EC 2.7.1.12
   ATP + GLCN <=> ADP + H+ + 6-Phospho-D-gluconate  (cytosol)
   Genes: KPaMU14_RS06320 and KPaMU14_RS11315

10. 6-Phospho-D-gluconate:NADP+ 2-oxidoreductase (decarboxylating), EC 1.1.1.351, 1.1.1.44
   NADP + 6-Phospho-D-gluconate => NADPH + CO2 + D-Ribulose5-phosphate  (cytosol)
   Genes: KPaMU14_RS04730

11. beta-D-Glucose-6-phosphate:NADP+ 1-oxoreductase, EC 1.1.1.49
   NADP + beta-D-Glucose 6-phosphate <=> NADPH + H+ + 6-phospho-D-glucono-1-5-lactone  (cytosol)
   Genes: KPaMU14_RS06130 and KPaMU14_RS11325

12. 6-Phospho-D-glucono-1,5-lactone lactonohydrolase, EC 3.1.1.31
   H2O + 6-phospho-D-glucono-1-5-lactone => H+ + 6-Phospho-D-gluconate  (cytosol)
   Genes: KPaMU14_RS06120

Subsystem: Pentose phosphate pathway